Citrate cycle (TCA cycle) - Lysobacter sp. FW306-1B-D06B
KEGG pathway lyf00020
Organism: Lysobacter sp. FW306-1B-D06B (Prokaryotes > Bacteria > other Gammaproteobacteria > Lysobacter)
The steps and any description are KEGG's general ones. This genome's genes are matched to them by orthology.
Only part of this genome's gene assignments is listed here.
Class: Metabolism > Carbohydrate metabolism

Citrate cycle, first carbon oxidation, oxaloacetate => 2-oxoglutarate (module M00010, complete in this genome)
1) Oxaloacetate + Acetyl-CoA <=> Citrate. Reaction R00351.
2) Citrate <=> Isocitrate. Citrate <=> cis-Aconitate + H2O (R01325, EC 4.2.1.3). Catalysed by aconitate hydratase 2 / 2-methylisocitrate dehydratase: acnB (AAFF32_13900). Then: Isocitrate <=> cis-Aconitate + H2O (R01900, EC 4.2.1.3). Catalysed by aconitate hydratase 2 / 2-methylisocitrate dehydratase: acnB. Alternatively: Citrate <=> Isocitrate (R01324, EC 4.2.1.3). Catalysed by aconitate hydratase 2 / 2-methylisocitrate dehydratase: acnB.
3) Isocitrate => 2-Oxoglutarate. Reaction R01899 then R00268 or R00267 or R00709.

Further reactions
* Enzyme N6-(dihydrolipoyl)lysine <=> Enzyme N6-(lipoyl)lysine. Enzyme N6-(dihydrolipoyl)lysine + NAD+ <=> Enzyme N6-(lipoyl)lysine + NADH + H+ (R07618, EC 1.8.1.4). Catalysed by dihydrolipoyl dehydrogenase: lpdA (AAFF32_00935), lpdA (AAFF32_11960).
* Succinyl-CoA <=> Succinate. ATP + Succinate + CoA <=> ADP + Orthophosphate + Succinyl-CoA (R00405, EC 6.2.1.5). Catalysed by succinyl-CoA synthetase alpha subunit: sucD (AAFF32_07840); succinyl-CoA synthetase beta subunit: sucC (AAFF32_07835).
* Pyruvate + Thiamin diphosphate => 2-(alpha-Hydroxyethyl)thiamine diphosphate. Pyruvate + Thiamin diphosphate <=> 2-(alpha-Hydroxyethyl)thiamine diphosphate + CO2 (R00014, EC 1.2.4.1). Catalysed by pyruvate dehydrogenase E1 component: aceE (AAFF32_01345).
* 2-(alpha-Hydroxyethyl)thiamine diphosphate + Enzyme N6-(lipoyl)lysine <=> [Dihydrolipoyllysine-residue acetyltransferase] S-acetyldihydrolipoyllysine + Thiamin diphosphate (R03270, EC 1.2.4.1). Catalysed by pyruvate dehydrogenase E1 component: aceE.

Modules complete in this genome
* Citrate cycle, first carbon oxidation, oxaloacetate => 2-oxoglutarate (M00010)
